Lactobacillus acidipiscis DSM 15836 (Tjmoutinho/Lactobacillus): Phenylalanine metabolism
Organism: Ligilactobacillus acidipiscis DSM 15836
3 reactions and 3 genes.
The model file names no subsystems; reactions are grouped by the subsystem or pathway that their identifiers have in BiGG, VMH, KEGG or MetaCyc, so a group may be only a fragment of its pathway.

- NAD + CoA + Acetaldehyde <-> NADH + Acetyl-CoA + H+ in the cytosol. acetaldehyde:NAD+ oxidoreductase (CoA-acetylating) (EC 1.2.1.10), encoded by 1423716_._3_._peg_._2474.
- NAD + 4 H+ + (3S)-3-Hydroxyadipyl-CoA <-> NADH + 3-Oxoadipyl-CoA in the cytosol. (S)-3-hydroxyacyl-CoA:NAD+ oxidoreductase (EC 1.1.1.157, 1.1.1.35), encoded by 1423716_._3_._peg_._290 or 1423716_._3_._peg_._290.
- 2-Oxoglutarate + L-Phenylalanine <-> L-Glutamate + Phenylpyruvate in the cytosol. L-Phenylalanine:2-oxoglutarate aminotransferase (EC 2.6.1.1, 2.6.1.5, 2.6.1.57), encoded by 1423716_._3_._peg_._2039.